Pentose and glucuronate interconversions in Streptococcus agalactiae ILRI112
Subsystem of AGORA2 Streptococcus agalactiae ILRI112, a genome-scale metabolic model of Streptococcus agalactiae ILRI112, version 2.01. It holds 8 reactions and 8 genes.

- L-arabinitol + NADP+ ⇌ L-arabinose + H+ + NADPH in the cytosol. L-arabinitol:NADP oxidoreductase (EC 1.1.1.21), encoded by SAIL_15370.
- D-glucuronate ⇌ D-Fructuronate in the cytosol. glucuronate isomerase (D-glucuronate) (EC 5.3.1.12), encoded by SAIL_8460.
- D-Mannonate + NAD+ ⇌ D-Fructuronate + H+ + NADH in the cytosol. Mannonate oxidoreductase (EC 1.1.1.57), encoded by SAIL_8480.
- D-Galacturonate ⇌ D-Tagaturonate in the cytosol. glucuronate isomerase (D-galacturonate) (EC 5.3.1.12), encoded by SAIL_8460.
- D-Mannonate → 2-Dehydro-3-deoxy-D-gluconate + H2O in the cytosol. D-mannonate hydrolyase (EC 4.2.1.8), encoded by SAIL_8470.
- 2-Dehydro-3-deoxy-D-gluconate + ATP → 2-Dehydro-3-deoxy-D-gluconate 6-phosphate + ADP + H+ in the cytosol. 2-dehydro-3-deoxygluconokinase (EC 2.7.1.178, 2.7.1.45), encoded by SAIL_19220 or SAIL_8420.
- L-Ribulose 5-phosphate ⇌ L-Xylulose 5-phosphate in the cytosol. L-ribulose-5-phosphate 3-epimerase (EC 5.1.3.22, 5.-.-.-), encoded by 1318615.3.1737_38.peg.
- L-Ribulose 5-phosphate ⇌ D-xylulose 5-phosphate(2-) in the cytosol. L-ribulose-phosphate 4-epimerase (EC 5.1.3.4), encoded by SAIL_18750.

Genes: SAIL_15370, SAIL_19220, SAIL_8420, SAIL_8460, SAIL_8480, SAIL_8470, 1318615.3.1737_38.peg, SAIL_18750